# Cardiolipin Biosynthesis CL(10:0/15:1(9Z)/15:1(11Z)/28:1(11Z)) (SMP0004247, PW005045)

Organism: Saccharomyces cerevisiae
Category: Metabolic

## Description
The biosynthesis of cardiolipin (CL) begins in the endoplasmic reticulum. Glycerone phosphate interacts with an NADPH resulting in the release of NADP and glycerol 3-phosphate. Glycerol 3-phosphate reacts with glycerol-3-phosphate O-acyltransferase resulting in the release of 1-acyl-sn-glycerol 3-phosphate (lysophosphatidic acid or LysoPA). The resulting compound reacts with an acyl-CoA via lysophosphatidate acyltransferase, resulting in the release of a phosphatidic acid (PA or 1,2-diacyl-sn-glycerol 3-phosphate). Phosphatidic acid is transported to the mitochondrial outer membrane. Once in, it gets transported into the mitochondrial inner membrane. The phosphatidic acid reacts with cytidine triphosphate through a phosphatidate cytidyltransferase resulting in the release of a CDP-diacylglycerol (CDP-DG). The resulting compound reacts with a glycerol 3-phosphate through a CDP-diacylglycerol-glycerol-3-phosphate 3-phosphatidyltransferase resulting in the release of cytidine monophosphate and phosphatidylglycerophosphate (PGP). PGP reacts with phosphatidylglycerophosphatase GEP4 resulting in the release of phosphatidylglycerol (PG). PG reacts with a CDP-DG through a cardiolipin synthase resulting in the release of CL and cytidine monophosphate. Cardiolipin remodelling begins with the removal of an acyl chain to form 1-monolysocardiolipin (1-MLCL) via the lipase Cld1p. This is followed by the enzyme Taz1p transferring an acyl chain from a phospholipid (e.g. phosphatidylcholine) to reform cardiolipin.

## Steps
1. Hydrogen Ion + Glycerone phosphate + NADPH => NADP + Glycerol 3-phosphate
2. (2E)-Hexadecenoyl-CoA + Glycerol 3-phosphate => Coenzyme A + 1-palmitoylglycerol 3-phosphate; enzyme: Glycerol-3-phosphate O-acyltransferase (GPT2, SCT1)
3. Palmityl-CoA + 1-palmitoylglycerol 3-phosphate => Coenzyme A + PA(10:0/15:1(9Z)); enzyme: oleoyl-CoA: lysophosphatidate acyltransferase (LOA1, ALE1, TGL4, SLC1, TGL5)
4. Transport: PA(10:0/15:1(9Z)) [Endoplasmic Reticulum] => PA(10:0/15:1(9Z)) [Mitochondrial Outer Membrane]; transporter: ERMES COMPLEX (MMM1, MDM12, MDM10, MDM34)
5. Transport: PA(10:0/15:1(9Z)) [Mitochondrial Outer Membrane] => PA(10:0/15:1(9Z)) [Inner Membrane]; transporter: Ups1/Mdm35p heterodimer (UPS1, MDM35)
6. Cytidine triphosphate + PA(10:0/15:1(9Z)) + Hydrogen Ion => Pyrophosphate + CDP-DG(10:0/15:1(9Z)); enzyme: Phosphatidate cytidylyltransferase (CDS1, TAM41); EC 2.7.7.41
7. Glycerol 3-phosphate + CDP-DG(10:0/15:1(9Z)) => Cytidine monophosphate + PGP(16:0/16:0) + Hydrogen Ion; enzyme: CDP-diacylglycerol--glycerol-3-phosphate 3-phosphatidyltransferase (PGS1); EC 2.7.8.5
8. Water + PGP(16:0/16:0) => PG(16:0/16:0) + Phosphate; enzyme: Phosphatidylglycerophosphatase GEP4, mitochondrial (GEP4); EC 3.1.3.27
9. PG(16:0/16:0) + CDP-DG(15:1(11Z)/28:1(11Z)) => Cytidine monophosphate + CL(10:0/15:1(9Z)/15:1(11Z)/28:1(11Z)) + Hydrogen Ion; enzyme: Cardiolipin synthase (CMP-forming) (CRD1); EC 2.7.8.41
10. CL(10:0/15:1(9Z)/15:1(11Z)/28:1(11Z)) => CL(10:0/15:1(9Z)/15:1(11Z)/28:1(11Z)) (the change is not specified)
11. CL(10:0/15:1(9Z)/15:1(11Z)/28:1(11Z)) => 1-MLCL(0:0/16:0/16:0/16:0); enzyme: lipase Cldp1 (CENPK1137D_3078)
12. 1-MLCL(0:0/16:0/16:0/16:0) => 2-MLCL(16:0/16:0/16:0/0:0)
13. 2-MLCL(16:0/16:0/16:0/0:0) => 2-MLCL(16:0/16:0/16:0/0:0) (the change is not specified)
14. 2-MLCL(16:0/16:0/16:0/0:0) => CL(10:0/15:1(9Z)/15:1(11Z)/28:1(11Z)); enzyme: transacylase Taz1p (CENPK1137D_1833)

## Proteins
Glycerol-3-phosphate O-acyltransferase 2 (GPT2, P36148); Glycerol-3-phosphate O-acyltransferase 1 (SCT1, P32784); acyl-CoA:lyso-phospholipid acyltransferase (ALE1, Q08548); Probable 1-acyl-sn-glycerol-3-phosphate acyltransferase (SLC1, P33333); Lipase 4 (TGL4, P36165); Lysophosphatidic acid:oleoyl-CoA acyltransferase 1 (LOA1, Q06508); Lipase 5 (TGL5, Q12043); CDP-diacylglycerol--glycerol-3-phosphate 3-phosphatidyltransferase (PGS1, P25578); Phosphatidate cytidylyltransferase, mitochondrial (TAM41, P53230); Phosphatidylglycerophosphatase GEP4, mitochondrial (GEP4, P38812); Protein UPS1, mitochondrial (UPS1, Q05776); Mitochondrial distribution and morphology protein 34 (MDM34, P53083); Phosphatidate cytidylyltransferase (CDS1, P38221); Mitochondrial distribution and morphology protein 35 (MDM35, O60200); Maintenance of mitochondrial morphology protein 1 (MMM1, P41800); Mitochondrial distribution and morphology protein 10 (MDM10, P18409); Mitochondrial distribution and morphology protein 12 (MDM12, Q92328); Cardiolipin synthase (CMP-forming) (CRD1, Q07560); lipase Cldp1 (CENPK1137D_3078, N1P9W4); transacylase Taz1p (CENPK1137D_1833, N1NWI7)

## Metabolites
(2E)-Hexadecenoyl-CoA; 1-MLCL(0:0/16:0/16:0/16:0); 1-palmitoylglycerol 3-phosphate; 2-MLCL(16:0/16:0/16:0/0:0); CDP-DG(10:0/15:1(9Z)); CDP-DG(15:1(11Z)/28:1(11Z)); CL(10:0/15:1(9Z)/15:1(11Z)/28:1(11Z)); Coenzyme A; Cytidine monophosphate; Cytidine triphosphate; Glycerol 3-phosphate; Glycerone phosphate; Hydrogen Ion; NADP; NADPH; PA(10:0/15:1(9Z)); PG(16:0/16:0); PGP(16:0/16:0); Palmityl-CoA; Phosphate; Pyrophosphate; Water